# Metabolic pathways - Alkalicoccobacillus gibsonii (part 7 of 7)
KEGG pathway bgi01100
Organism: Alkalicoccobacillus gibsonii (Prokaryotes > Bacteria > Bacilli > Alkalicoccobacillus)
The steps and any description are KEGG's general ones. This genome's genes are matched to them by orthology.

Further reactions
  N-Acetyl-D-glucosamine 6-phosphate <=> D-Glucosamine 6-phosphate. N-Acetyl-D-glucosamine 6-phosphate + H2O <=> D-Glucosamine 6-phosphate + Acetate (R02059, EC 3.5.1.25). Catalysed by N-acetylglucosamine-6-phosphate deacetylase: BGM20_11635.
  N-Acetyl-D-glucosamine 6-phosphate <=> N-Acetylmuramic acid 6-phosphate. (R)-Lactate + N-Acetyl-D-glucosamine 6-phosphate <=> N-Acetylmuramic acid 6-phosphate + H2O (R08555, EC 4.2.1.126). Catalysed by N-acetylmuramic acid 6-phosphate etherase: BGM20_15885.
  3-(Methylthio)propanoate <=> 1,2-Dihydroxy-5-(methylthio)pent-1-en-3-one. 1,2-Dihydroxy-5-(methylthio)pent-1-en-3-one + Oxygen <=> 3-(Methylthio)propanoate + Formate + CO (R07363, EC 1.13.11.53). Catalysed by 1,2-dihydroxy-3-keto-5-methylthiopentene dioxygenase: BGM20_01150.
  Phytic acid <=> D-myo-Inositol 1,2,4,5,6-pentakisphosphate. Phytic acid + H2O <=> D-myo-Inositol 1,2,4,5,6-pentakisphosphate + Orthophosphate (R03371, EC 3.1.3.8). Catalysed by 3-phytase: BGM20_04520.
  Lactosylceramide <=> Globotriaosylceramide. H2O + Globotriaosylceramide <=> D-Galactose + Lactosylceramide (R05961, EC 3.2.1.22). Catalysed by alpha-galactosidase: BGM20_09100.
  Pectate <=> 4-(4-Deoxy-alpha-D-gluc-4-enuronosyl)-D-galacturonate. Pectate <=> 4-(4-Deoxy-alpha-D-gluc-4-enuronosyl)-D-galacturonate + Pectate (R02361, EC 4.2.2.2). Catalysed by pectate lyase: BGM20_18960; pectate lyase C: BGM20_11605.
  5-Dehydro-4-deoxy-D-glucuronate <=> (4S)-4,6-Dihydroxy-2,5-dioxohexanoate (R04383, EC 5.3.1.17). Catalysed by 4-deoxy-L-threo-5-hexosulose-uronate ketol-isomerase: BGM20_04775.
  CDP-diacylglycerol <=> Phosphatidylglycerophosphate. CDP-diacylglycerol + sn-Glycerol 3-phosphate <=> CMP + Phosphatidylglycerophosphate (R01801, EC 2.7.8.5). Catalysed by CDP-diacylglycerol---glycerol-3-phosphate 3-phosphatidyltransferase: BGM20_02850.
  Cardiolipin <=> Phosphatidylglycerol. 2 Phosphatidylglycerol <=> Cardiolipin + Glycerol (R07390, EC 2.7.8.-). Catalysed by cardiolipin synthase A/B: BGM20_12495, BGM20_12820, BGM20_12845.
  D-Glucose 6-phosphate <=> D-Glucose. ATP + D-Glucose <=> ADP + D-Glucose 6-phosphate (R00299, EC 2.7.1.2). Catalysed by glucokinase: BGM20_06200.
  D-Glucose 6-phosphate <=> D-Fructose 6-phosphate (R00771, EC 5.3.1.9). Catalysed by glucose-6-phosphate isomerase: BGM20_09775.
  D-Ornithine <=> 5-Amino-2-oxopentanoic acid. D-Ornithine + 2-Oxo acid <=> 5-Amino-2-oxopentanoic acid + D-Amino acid (R02459, EC 2.6.1.21). Catalysed by D-alanine transaminase: BGM20_20110.
  Lactosylceramide <=> Glucosylceramide. Lactosylceramide + H2O <=> Glucosylceramide + D-Galactose (R03355, EC 3.2.1.23). Catalysed by beta-galactosidase: BGM20_18705.
  Glutathione <=> Cys-Gly. Glutathione + H2O <=> Cys-Gly + L-Glutamate (R00494, EC 3.4.19.13). Catalysed by gamma-glutamyltranspeptidase / glutathione hydrolase: BGM20_03770.
  Cys-Gly <=> Glycine + L-Cysteine. Cys-Gly + H2O <=> L-Cysteine + Glycine (R00899, EC 3.4.11.1). Catalysed by leucyl aminopeptidase: BGM20_10125.
  Glutathione <=> (5-L-Glutamyl)-L-amino acid. Glutathione + L-Amino acid <=> Cys-Gly + (5-L-Glutamyl)-L-amino acid (R01262, EC 2.3.2.2). Catalysed by gamma-glutamyltranspeptidase / glutathione hydrolase: BGM20_03770.
  R-S-Glutathione <=> R-S-Cysteinylglycine. R-S-Glutathione + H2O <=> R-S-Cysteinylglycine + L-Glutamate (R03916, EC 2.3.2.2). Catalysed by gamma-glutamyltranspeptidase / glutathione hydrolase: BGM20_03770.
  R-S-Cysteinylglycine <=> S-Substituted L-cysteine. R-S-Cysteinylglycine + H2O <=> S-Substituted L-cysteine + Glycine (R04951, EC 3.4.11.1). Catalysed by leucyl aminopeptidase: BGM20_10125.
  Glutathione disulfide <=> Glutathione. Hydrogen peroxide + 2 Glutathione <=> Glutathione disulfide + 2 H2O (R00274, EC 1.11.1.9). Catalysed by glutathione peroxidase: BGM20_04650.
  Nitroalkane <=> Nitrite. Ethylnitronate + Oxygen + Reduced FMN <=> Acetaldehyde + Nitrite + FMN + H2O (R00025, EC 1.13.12.16). Catalysed by nitronate monooxygenase: BGM20_07245.
  (R)-Malate <=> Pyruvate. (R)-Malate + NAD+ <=> Pyruvate + CO2 + NADH + H+ (R00215, EC 1.1.1.83). Catalysed by tartrate dehydrogenase/decarboxylase / D-malate dehydrogenase: BGM20_17080.
  L-Asparagine <=> L-Aspartate. L-Asparagine + H2O <=> L-Aspartate + Ammonia (R00485, EC 3.5.1.1). Catalysed by L-asparaginase: BGM20_05520, BGM20_16395.
  L-Asparagine <=> L-Aspartate. ATP + L-Aspartate + L-Glutamine + H2O <=> AMP + Diphosphate + L-Asparagine + L-Glutamate (R00578, EC 6.3.5.4). Catalysed by asparagine synthase (glutamine-hydrolysing): BGM20_09225, BGM20_20675.
  ITP <=> IMP. ITP + H2O <=> IMP + Diphosphate (R00720, EC 3.6.1.66). Catalysed by XTP/dITP diphosphohydrolase: BGM20_08120.
  ITP <=> IDP. ATP + IDP <=> ADP + ITP (R00722, EC 2.7.4.6). Catalysed by nucleoside-diphosphate kinase: BGM20_05085.
  Ethanol <=> Acetaldehyde. Ethanol + NADP+ <=> Acetaldehyde + NADPH + H+ (R00746, EC 1.1.1.2). Catalysed by alcohol dehydrogenase (NADP+): BGM20_07395.
  Ethanol <=> Acetaldehyde. Ethanol + NAD+ <=> Acetaldehyde + NADH + H+ (R00754, EC 1.1.1.1). Catalysed by S-(hydroxymethyl)glutathione dehydrogenase / alcohol dehydrogenase: BGM20_07375.
  Maltose 6'-phosphate <=> D-Glucose 6-phosphate. H2O + Maltose 6'-phosphate <=> D-Glucose + D-Glucose 6-phosphate (R00838, EC 3.2.1.122). Catalysed by maltose-6'-phosphate glucosidase: BGM20_19270.
  D-Sorbitol <=> D-Fructose. D-Sorbitol + NAD+ <=> D-Fructose + NADH + H+ (R00875, EC 1.1.1.14). Catalysed by L-iditol 2-dehydrogenase: BGM20_18225.
  D-Ribose <=> D-Ribose 5-phosphate. ATP + D-Ribose <=> ADP + D-Ribose 5-phosphate (R01051, EC 2.7.1.15). Catalysed by ribokinase: BGM20_12140.
  ADP-ribose <=> D-Ribose 5-phosphate. ADP-ribose + H2O <=> AMP + D-Ribose 5-phosphate (R01054, EC 3.6.1.13, 3.6.1.-). Catalysed by ADP-ribose diphosphatase: BGM20_05535.
  Butanoylphosphate <=> Butanoyl-CoA. Butanoyl-CoA + Orthophosphate <=> CoA + Butanoylphosphate (R01174, EC 2.3.1.19). Catalysed by phosphate butyryltransferase: BGM20_05790.
  2-Oxosuccinamate <=> Oxaloacetate. 2-Oxosuccinamate + H2O <=> Oxaloacetate + Ammonia (R00348, EC 3.5.1.3). Catalysed by omega-amidase: BGM20_01125.
  Acyl-[acyl-carrier protein] <=> trans-2,3-Dehydroacyl-[acyl-carrier protein]. Acyl-[acyl-carrier protein] + NADP+ <=> trans-2,3-Dehydroacyl-[acyl-carrier protein] + NADPH + H+ (R01404, EC 1.3.1.10, 1.3.1.104). Catalysed by enoyl-[acyl-carrier protein] reductase I: BGM20_00085; enoyl-[acyl-carrier protein] reductase III: BGM20_19495.
  1,4-beta-D-Xylan <=> D-Xylose. D-Xylose + 1,4-beta-D-Xylan <=> 1,4-beta-D-Xylan + H2O (R01433, EC 3.2.1.37). Catalysed by xylan 1,4-beta-xylosidase: BGM20_03305.
  D-Xylose <=> D-Xylulose (R01432, EC 5.3.1.5). Catalysed by xylose isomerase: BGM20_03315.
  Cob(I)alamin <=> Cobamide coenzyme. ATP + Cob(I)alamin <=> Triphosphate + Cobamide coenzyme (R01492, EC 2.5.1.17). Catalysed by cob(I)alamin adenosyltransferase: BGM20_10695.
  Deoxycytidine <=> dCMP. dCMP + H2O <=> Deoxycytidine + Orthophosphate (R01664, EC 3.1.3.5). Catalysed by 5'-nucleotidase: BGM20_10285; 2',3'-cyclic-nucleotide 2'-phosphodiesterase / 3'-nucleotidase / 5'-nucleotidase: cpdB.
  Deoxycytidine <=> dCMP. ATP + Deoxycytidine <=> ADP + dCMP (R01666, EC 2.7.1.74). Catalysed by deoxyadenosine/deoxycytidine kinase: BGM20_14890.
  Butanoylphosphate <=> Butanoic acid. ATP + Butanoic acid <=> ADP + Butanoylphosphate (R01688, EC 2.7.2.7). Catalysed by butyrate kinase: BGM20_05780.
  Butanoic acid <=> Butanoyl-CoA. Butanoyl-CoA + Acetate <=> Butanoic acid + Acetyl-CoA (R01179, EC 2.8.3.8). Catalysed by acetate CoA/acetoacetate CoA-transferase alpha subunit: BGM20_04475; acetate CoA/acetoacetate CoA-transferase beta subunit: BGM20_04470.
  (R)-S-Lactoylglutathione <=> (R)-Lactate. (R)-S-Lactoylglutathione + H2O <=> Glutathione + (R)-Lactate (R01736, EC 3.1.2.6). Catalysed by hydroxyacylglutathione hydrolase: BGM20_06170.
  2-Keto-D-gluconic acid <=> D-Gluconic acid. D-Gluconic acid + NADP+ <=> 2-Keto-D-gluconic acid + NADPH + H+ (R01739, EC 1.1.1.215). Catalysed by glyoxylate/hydroxypyruvate/2-ketogluconate reductase: BGM20_11465.
  O-Acetyl-L-homoserine <=> L-Homoserine. Acetyl-CoA + L-Homoserine <=> CoA + O-Acetyl-L-homoserine (R01776, EC 2.3.1.31). Catalysed by homoserine O-succinyltransferase/O-acetyltransferase: BGM20_04655.
  O-Acetyl-L-homoserine <=> L-Homocysteine. O-Acetyl-L-homoserine + Thiosulfate + Thioredoxin + H+ <=> L-Homocysteine + Sulfite + Thioredoxin disulfide + Acetate (R02026). Catalysed by cystathionine gamma-synthase: BGM20_00170.
  Imidazole-4-acetaldehyde <=> Imidazole-4-acetate. Imidazole-4-acetaldehyde + NAD+ + H2O <=> Imidazole-4-acetate + NADH + H+ (R04065, EC 1.2.1.3). Catalysed by aldehyde dehydrogenase (NAD+): BGM20_04240, BGM20_13245, BGM20_13695, BGM20_14200.
  N-Methylhistamine <=> Methylimidazole acetaldehyde. N-Methylhistamine + H2O + Oxygen <=> Methylimidazole acetaldehyde + Ammonia + Hydrogen peroxide (R04674, EC 1.4.3.4). Catalysed by monoamine oxidase: BGM20_04080.
  D-Mannitol 1-phosphate <=> D-Fructose 6-phosphate. D-Mannitol 1-phosphate + NAD+ <=> D-Fructose 6-phosphate + NADH + H+ (R00758, EC 1.1.1.17). Catalysed by mannitol-1-phosphate 5-dehydrogenase: BGM20_17075.
  (S)-Lactaldehyde <=> Methylglyoxal. (S)-Lactaldehyde + NADP+ <=> Methylglyoxal + NADPH + H+ (R02260, EC 1.1.1.283). Catalysed by methylglyoxal/glyoxal reductase: BGM20_08465, BGM20_10830.
  Nicotinamide-beta-riboside <=> Nicotinamide. Nicotinamide-beta-riboside + Orthophosphate <=> Nicotinamide + alpha-D-Ribose 1-phosphate (R02294, EC 2.4.2.1). Catalysed by purine-nucleoside phosphorylase: BGM20_05470; purine-nucleoside phosphorylase: BGM20_04405.
  Nicotinamide-beta-riboside <=> Nicotinamide D-ribonucleotide. Nicotinamide D-ribonucleotide + H2O <=> Nicotinamide-beta-riboside + Orthophosphate (R02323, EC 3.1.3.5). Catalysed by 5'-nucleotidase: BGM20_10285; 2',3'-cyclic-nucleotide 2'-phosphodiesterase / 3'-nucleotidase / 5'-nucleotidase: cpdB.
  Nicotinamide D-ribonucleotide <=> NAD+. ATP + Nicotinamide D-ribonucleotide <=> Diphosphate + NAD+ (R00137, EC 2.7.7.18). Catalysed by nicotinate-nucleotide adenylyltransferase: BGM20_06600.
  L-Rhamnose <=> L-Rhamnulose (R02437, EC 5.3.1.14). Catalysed by L-rhamnose isomerase: BGM20_09675.
  L-Rhamnulose <=> L-Rhamnulose 1-phosphate. ATP + L-Rhamnulose <=> ADP + L-Rhamnulose 1-phosphate (R03014, EC 2.7.1.5). Catalysed by rhamnulokinase: BGM20_09685.
  Deoxycytidine <=> Deoxyuridine. Deoxycytidine + H2O <=> Deoxyuridine + Ammonia (R02485, EC 3.5.4.5). Catalysed by cytidine deaminase: BGM20_06420.
  Deoxyuridine <=> dUMP. ATP + Deoxyuridine <=> ADP + dUMP (R02099, EC 2.7.1.21). Catalysed by thymidine kinase: BGM20_12750.
  Deoxyuridine <=> dUMP. dUMP + H2O <=> Deoxyuridine + Orthophosphate (R02102, EC 3.1.3.5). Catalysed by 5'-nucleotidase: BGM20_10285; 2',3'-cyclic-nucleotide 2'-phosphodiesterase / 3'-nucleotidase / 5'-nucleotidase: cpdB.
  Deoxyuridine <=> Uracil. Deoxyuridine + Orthophosphate <=> Uracil + 2-Deoxy-D-ribose 1-phosphate (R02484, EC 2.4.2.2, 2.4.2.1). Catalysed by pyrimidine-nucleoside phosphorylase: deoA; purine-nucleoside phosphorylase: BGM20_05470; purine-nucleoside phosphorylase: BGM20_04405.
  (R)-S-Lactoylglutathione <=> Methylglyoxal. (R)-S-Lactoylglutathione <=> Glutathione + Methylglyoxal (R02530, EC 4.4.1.5). Catalysed by lactoylglutathione lyase: BGM20_07360, BGM20_13440, BGM20_14685, BGM20_18745.
  Mannitol <=> D-Mannitol 1-phosphate. Protein N(pi)-phospho-L-histidine + Mannitol <=> Protein histidine + D-Mannitol 1-phosphate (R02704, EC 2.7.1.197). Catalysed by mannitol PTS system EIIA component: BGM20_17070; mannitol PTS system EIICBA or EIICB component: BGM20_17065.
  beta-D-Fructose 6-phosphate <=> alpha-D-Glucose 6-phosphate. alpha-D-Glucose 6-phosphate <=> beta-D-Fructose 6-phosphate (R02740, EC 5.3.1.9). Catalysed by glucose-6-phosphate isomerase: BGM20_09775.
  2-Deoxy-D-ribose 1-phosphate <=> 2-Deoxy-D-ribose 5-phosphate (R02749, EC 5.4.2.7). Catalysed by phosphopentomutase: BGM20_05475.
  2-Deoxy-D-ribose 5-phosphate <=> D-Glyceraldehyde 3-phosphate. 2-Deoxy-D-ribose 5-phosphate <=> D-Glyceraldehyde 3-phosphate + Acetaldehyde (R01066, EC 4.1.2.4). Catalysed by deoxyribose-phosphate aldolase: BGM20_13985.
  2-Deoxy-D-ribose 5-phosphate <=> Deoxyribose. 2-Deoxy-D-ribose 5-phosphate + ADP <=> Deoxyribose + ATP (R02750, EC 2.7.1.15). Catalysed by ribokinase: BGM20_12140.
  3-Oxoacyl-[acyl-carrier protein] <=> (3R)-3-Hydroxyacyl-[acyl-carrier protein]. (3R)-3-Hydroxyacyl-[acyl-carrier protein] + NADP+ <=> 3-Oxoacyl-[acyl-carrier protein] + NADPH + H+ (R02767, EC 1.1.1.100). Catalysed by 3-oxoacyl-[acyl-carrier protein] reductase: BGM20_00255, BGM20_02345, fabG, BGM20_07270, BGM20_10570, BGM20_10930.
  (3R)-3-Hydroxyacyl-[acyl-carrier protein] <=> trans-2,3-Dehydroacyl-[acyl-carrier protein]. (3R)-3-Hydroxyacyl-[acyl-carrier protein] <=> trans-2,3-Dehydroacyl-[acyl-carrier protein] + H2O (R10208, EC 4.2.1.59). Catalysed by 3-hydroxyacyl-[acyl-carrier-protein] dehydratase: BGM20_12385, BGM20_17100.
  UDP-N-acetylmuramoyl-L-alanine <=> UDP-N-acetylmuramoyl-L-alanyl-D-glutamate. ATP + UDP-N-acetylmuramoyl-L-alanine + D-Glutamate <=> ADP + Orthophosphate + UDP-N-acetylmuramoyl-L-alanyl-D-glutamate (R02783, EC 6.3.2.9). Catalysed by UDP-N-acetylmuramoylalanine--D-glutamate ligase: murD (BGM20_01990).
  UDP-N-acetylmuramoyl-L-alanyl-gamma-D-glutamyl-L-lysine <=> UDPMurNAc(oyl-L-Ala-D-gamma-Glu-L-Lys-D-Ala-D-Ala). ATP + UDP-N-acetylmuramoyl-L-alanyl-gamma-D-glutamyl-L-lysine + D-Alanyl-D-alanine <=> ADP + Orthophosphate + UDPMurNAc(oyl-L-Ala-D-gamma-Glu-L-Lys-D-Ala-D-Ala) (R04573, EC 6.3.2.10). Catalysed by UDP-N-acetylmuramoyl-tripeptide--D-alanyl-D-alanine ligase: BGM20_17385.
  UDPMurNAc(oyl-L-Ala-D-gamma-Glu-L-Lys-D-Ala-D-Ala) <=> MurAc(oyl-L-Ala-D-gamma-Glu-L-Lys-D-Ala-D-Ala)-diphospho-undecaprenol. UDPMurNAc(oyl-L-Ala-D-gamma-Glu-L-Lys-D-Ala-D-Ala) + di-trans,poly-cis-Undecaprenyl phosphate <=> UMP + MurAc(oyl-L-Ala-D-gamma-Glu-L-Lys-D-Ala-D-Ala)-diphospho-undecaprenol (R05629, EC 2.7.8.13). Catalysed by phospho-N-acetylmuramoyl-pentapeptide-transferase: BGM20_01985.
  MurAc(oyl-L-Ala-D-gamma-Glu-L-Lys-D-Ala-D-Ala)-diphospho-undecaprenol <=> Undecaprenyl-diphospho-N-acetylmuramoyl-(N-acetylglucosamine)-L-alanyl-gamma-D-glutamyl-L-lysyl-D-alanyl-D-alanine. MurAc(oyl-L-Ala-D-gamma-Glu-L-Lys-D-Ala-D-Ala)-diphospho-undecaprenol + UDP-N-acetyl-alpha-D-glucosamine <=> Undecaprenyl-diphospho-N-acetylmuramoyl-(N-acetylglucosamine)-L-alanyl-gamma-D-glutamyl-L-lysyl-D-alanyl-D-alanine + UDP (R05662, EC 2.4.1.227). Catalysed by UDP-N-acetylglucosamine--N-acetylmuramyl-(pentapeptide) pyrophosphoryl-undecaprenol N-acetylglucosamine transferase: BGM20_02000.
  XTP <=> Xanthosine 5'-phosphate. XTP + H2O <=> Xanthosine 5'-phosphate + Diphosphate (R02720, EC 3.6.1.66). Catalysed by XTP/dITP diphosphohydrolase: BGM20_08120.
  5-Hydroxyindoleacetaldehyde <=> Serotonin. Serotonin + H2O + Oxygen <=> 5-Hydroxyindoleacetaldehyde + Ammonia + Hydrogen peroxide (R02908, EC 1.4.3.4). Catalysed by monoamine oxidase: BGM20_04080.
  Pantetheine <=> Pantetheine 4'-phosphate. ATP + Pantetheine <=> ADP + Pantetheine 4'-phosphate (R02971, EC 2.7.1.33). Catalysed by type I pantothenate kinase: BGM20_05615; type III pantothenate kinase: BGM20_15215.
  3-Mercaptolactate <=> Mercaptopyruvate. 3-Mercaptolactate + NAD+ <=> Mercaptopyruvate + NADH + H+ (R03104, EC 1.1.1.27). Catalysed by L-lactate dehydrogenase: BGM20_16580.
  UDP-N-acetylmuramoyl-L-alanine <=> UDP-N-acetylmuramate. ATP + UDP-N-acetylmuramate + L-Alanine <=> ADP + Orthophosphate + UDP-N-acetylmuramoyl-L-alanine (R03193, EC 6.3.2.8). Catalysed by UDP-N-acetylmuramate--alanine ligase: BGM20_08860.
  O-Acetyl-L-homoserine <=> L-Cystathionine. O-Acetyl-L-homoserine + L-Cysteine <=> L-Cystathionine + Acetate (R03217, EC 2.5.1.48). Catalysed by cystathionine gamma-synthase: BGM20_00170.
  4-Trimethylammoniobutanal <=> 4-Trimethylammoniobutanoate. 4-Trimethylammoniobutanal + NAD+ + H2O <=> 4-Trimethylammoniobutanoate + NADH + H+ (R03283, EC 1.2.1.3). Catalysed by aldehyde dehydrogenase (NAD+): BGM20_04240, BGM20_13245, BGM20_13695, BGM20_14200.
  3-Hydroxyphenylacetate <=> 3,4-Dihydroxyphenylacetate. 3-Hydroxyphenylacetate + Oxygen + NADH + H+ <=> 3,4-Dihydroxyphenylacetate + NAD+ + H2O (R03299, EC 1.14.14.9). Catalysed by 4-hydroxyphenylacetate 3-monooxygenase: BGM20_03880.
  2-Carboxy-2,5-dihydro-5-oxofuran-2-acetate <=> 2-Oxo-2,3-dihydrofuran-5-acetate. 2-Carboxy-2,5-dihydro-5-oxofuran-2-acetate <=> 2-Oxo-2,3-dihydrofuran-5-acetate + CO2 (R03470, EC 4.1.1.44). Catalysed by 4-carboxymuconolactone decarboxylase: BGM20_13500.
  2',3'-Cyclic AMP <=> 3'-AMP. 2',3'-Cyclic AMP + H2O <=> 3'-AMP (R03537, EC 3.1.4.16). Catalysed by 2',3'-cyclic-nucleotide 2'-phosphodiesterase / 3'-nucleotidase / 5'-nucleotidase: cpdB; 2',3'-cyclic-nucleotide 2'-phosphodiesterase: BGM20_02875.
  3'-AMP <=> Adenosine. 3'-AMP + H2O <=> Adenosine + Orthophosphate (R01562, EC 3.1.3.6). Catalysed by 2',3'-cyclic-nucleotide 2'-phosphodiesterase / 3'-nucleotidase / 5'-nucleotidase: cpdB.
  2',3'-Cyclic UMP <=> 3'-UMP. 2',3'-Cyclic UMP + H2O <=> 3'-UMP (R03538, EC 3.1.4.16). Catalysed by 2',3'-cyclic-nucleotide 2'-phosphodiesterase / 3'-nucleotidase / 5'-nucleotidase: cpdB; 2',3'-cyclic-nucleotide 2'-phosphodiesterase: BGM20_02875.
  3'-UMP <=> Uridine. 3'-UMP + H2O <=> Uridine + Orthophosphate (R01877, EC 3.1.3.6). Catalysed by 2',3'-cyclic-nucleotide 2'-phosphodiesterase / 3'-nucleotidase / 5'-nucleotidase: cpdB.
  Carbamate <=> Carbamoyl phosphate. ATP + Carbamate <=> ADP + Carbamoyl phosphate (R01395, EC 6.3.5.5). Catalysed by carbamoyl-phosphate synthase large subunit: BGM20_02150, BGM20_20915; carbamoyl-phosphate synthase small subunit: BGM20_02145, BGM20_20910.
  D-Allose 6-phosphate <=> D-Allulose 6-phosphate (R09030, EC 5.3.1.6). Catalysed by ribose 5-phosphate isomerase B: BGM20_12680.
  L-Selenocysteine <=> L-Alanine + Hydrogen selenide. L-Selenocysteine + Reduced acceptor <=> Hydrogen selenide + L-Alanine + Acceptor (R03599, EC 4.4.1.16). Catalysed by cysteine desulfurase / selenocysteine lyase: BGM20_10450.
  Aminoacetone <=> Methylglyoxal. Aminoacetone + H2O + Oxygen <=> Methylglyoxal + Ammonia + Hydrogen peroxide (R02529, EC 1.4.3.4). Catalysed by monoamine oxidase: BGM20_04080.
  Phylloquinone <=> Phylloquinol. Phylloquinone + NADH + H+ <=> Phylloquinol + NAD+ (R03816, EC 1.6.5.2). Catalysed by NAD(P)H dehydrogenase (quinone): BGM20_19800.
  Glutaminyl-tRNA <=> L-Glutamyl-tRNA(Gln). Glutaminyl-tRNA + L-Glutamate + Orthophosphate + ADP <=> L-Glutamyl-tRNA(Gln) + L-Glutamine + ATP + H2O (R03905, EC 6.3.5.7). Catalysed by aspartyl-tRNA(Asn)/glutamyl-tRNA(Gln) amidotransferase subunit A: gatA (BGM20_18505); aspartyl-tRNA(Asn)/glutamyl-tRNA(Gln) amidotransferase subunit B: BGM20_18510; aspartyl-tRNA(Asn)/glutamyl-tRNA(Gln) amidotransferase subunit C: BGM20_18500.
  L-Glutamyl-tRNA(Gln) <=> L-Glutamate. ATP + L-Glutamate + tRNA(Gln) <=> AMP + Diphosphate + L-Glutamyl-tRNA(Gln) (R03651, EC 6.1.1.24). Catalysed by nondiscriminating glutamyl-tRNA synthetase: BGM20_15405.
  2',3'-Cyclic CMP <=> 3'-CMP. 2',3'-Cyclic CMP + H2O <=> 3'-CMP (R03929, EC 3.1.4.16). Catalysed by 2',3'-cyclic-nucleotide 2'-phosphodiesterase / 3'-nucleotidase / 5'-nucleotidase: cpdB; 2',3'-cyclic-nucleotide 2'-phosphodiesterase: BGM20_02875.
  3'-CMP <=> Cytidine. 3'-CMP + H2O <=> Cytidine + Orthophosphate (R02370, EC 3.1.3.6). Catalysed by 2',3'-cyclic-nucleotide 2'-phosphodiesterase / 3'-nucleotidase / 5'-nucleotidase: cpdB.
  alpha-D-Galactosyl-(1->4)-beta-D-galactosyl-(1->4)-beta-D-glucosyl-(1<->1)-ceramide <=> Lactosylceramide. alpha-D-Galactosyl-(1->4)-beta-D-galactosyl-(1->4)-beta-D-glucosyl-(1<->1)-ceramide + H2O <=> D-Galactose + Lactosylceramide (R03618, EC 3.2.1.22). Catalysed by alpha-galactosidase: BGM20_09100.
  5-Hydroxyindoleacetaldehyde <=> 5-Hydroxyindoleacetate. 5-Hydroxyindoleacetaldehyde + NAD+ + H2O <=> 5-Hydroxyindoleacetate + H+ + NADH (R04903, EC 1.2.1.3). Catalysed by aldehyde dehydrogenase (NAD+): BGM20_04240, BGM20_13245, BGM20_13695, BGM20_14200.
  5-Hydroxykynurenamine <=> 4,6-Dihydroxyquinoline. 5-Hydroxykynurenamine + H2O + Oxygen <=> 4,6-Dihydroxyquinoline + Ammonia + Hydrogen peroxide + H2O (R04908, EC 1.4.3.4). Catalysed by monoamine oxidase: BGM20_04080.
  L-Selenocysteine <=> L-Selenocystathionine. O-Phosphorylhomoserine + L-Selenocysteine <=> L-Selenocystathionine + Orthophosphate (R04944, EC 2.5.1.48). Catalysed by cystathionine gamma-synthase: BGM20_00170.
  L-Selenocystathionine <=> Selenohomocysteine. L-Selenocystathionine + H2O <=> Selenohomocysteine + Ammonia + Pyruvate (R04941, EC 4.4.1.13). Catalysed by cysteine-S-conjugate beta-lyase: BGM20_00175; cysteine-S-conjugate beta-lyase: BGM20_09820.
  Selenohomocysteine <=> L-Selenomethionine. Selenohomocysteine + 5-Methyltetrahydropteroyltri-L-glutamate <=> L-Selenomethionine + Tetrahydropteroyltri-L-glutamate (R09365, EC 2.1.1.13, 2.1.1.14). Catalysed by 5-methyltetrahydropteroyltriglutamate--homocysteine methyltransferase: BGM20_00910; methionine synthase / methylenetetrahydrofolate reductase (NADH): BGM20_20785.
  L-Selenomethionine <=> Selenomethionyl-tRNA(Met). ATP + L-Selenomethionine + tRNA(Met) <=> AMP + Diphosphate + Selenomethionyl-tRNA(Met) (R04773, EC 6.1.1.10). Catalysed by methionyl-tRNA synthetase: BGM20_15040.
  L-Selenocysteine <=> L-Selenocystathionine. O-Succinyl-L-homoserine + L-Selenocysteine <=> L-Selenocystathionine + Succinate (R04946, EC 2.5.1.48). Catalysed by cystathionine gamma-synthase: BGM20_00170.
  2',3'-Cyclic GMP <=> Guanosine 3'-phosphate. 2',3'-Cyclic GMP + H2O <=> Guanosine 3'-phosphate (R05135, EC 3.1.4.16). Catalysed by 2',3'-cyclic-nucleotide 2'-phosphodiesterase / 3'-nucleotidase / 5'-nucleotidase: cpdB; 2',3'-cyclic-nucleotide 2'-phosphodiesterase: BGM20_02875.
  Guanosine 3'-phosphate <=> Guanosine. Guanosine 3'-phosphate + H2O <=> Guanosine + Orthophosphate (R02148, EC 3.1.3.6). Catalysed by 2',3'-cyclic-nucleotide 2'-phosphodiesterase / 3'-nucleotidase / 5'-nucleotidase: cpdB.
  trans-3-Chloroacrylic acid <=> trans-3-Chloroallyl aldehyde. trans-3-Chloroallyl aldehyde + H2O <=> trans-3-Chloroacrylic acid + 2 H+ (R05237, EC 1.2.1.3). Catalysed by aldehyde dehydrogenase (NAD+): BGM20_04240, BGM20_13245, BGM20_13695, BGM20_14200.
  trans-3-Chloroallyl aldehyde <=> trans-3-Chloro-2-propene-1-ol. trans-3-Chloro-2-propene-1-ol + NAD+ <=> trans-3-Chloroallyl aldehyde + NADH + H+ (R05233, EC 1.1.1.1). Catalysed by S-(hydroxymethyl)glutathione dehydrogenase / alcohol dehydrogenase: BGM20_07375.
  cis-3-Chloroacrylic acid <=> cis-3-Chloroallyl aldehyde. cis-3-Chloroallyl aldehyde + H2O <=> cis-3-Chloroacrylic acid + 2 H+ (R05238, EC 1.2.1.3). Catalysed by aldehyde dehydrogenase (NAD+): BGM20_04240, BGM20_13245, BGM20_13695, BGM20_14200.
  cis-3-Chloroallyl aldehyde <=> cis-3-Chloro-2-propene-1-ol. cis-3-Chloro-2-propene-1-ol + NAD+ <=> cis-3-Chloroallyl aldehyde + NADH + H+ (R05234, EC 1.1.1.1). Catalysed by S-(hydroxymethyl)glutathione dehydrogenase / alcohol dehydrogenase: BGM20_07375.
  Chloroacetic acid <=> Chloroacetaldehyde. Chloroacetaldehyde + NAD+ + H2O <=> Chloroacetic acid + NADH + H+ (R05286, EC 1.2.1.3). Catalysed by aldehyde dehydrogenase (NAD+): BGM20_04240, BGM20_13245, BGM20_13695, BGM20_14200.
  Chloroacetic acid <=> Glycolate. Chloroacetic acid + H2O <=> Glycolate + Hydrochloric acid (R05287, EC 3.8.1.2). Catalysed by 2-haloacid dehalogenase: BGM20_18835.
  4-Chlorocatechol <=> 5-Chloro-2-hydroxymuconic semialdehyde. 4-Chlorocatechol + Oxygen <=> 5-Chloro-2-hydroxymuconic semialdehyde (R05406, EC 1.13.11.2). Catalysed by catechol 2,3-dioxygenase: BGM20_19300.
  D-Galactarate <=> 5-Dehydro-4-deoxy-D-glucarate. D-Galactarate <=> 5-Dehydro-4-deoxy-D-glucarate + H2O (R05608, EC 4.2.1.42). Catalysed by galactarate dehydratase: BGM20_16295.
  (R,R)-Tartaric acid <=> 2-Hydroxy-3-oxosuccinate. (R,R)-Tartaric acid + NAD+ <=> 2-Hydroxy-3-oxosuccinate + NADH + H+ (R06180, EC 1.1.1.93). Catalysed by tartrate dehydrogenase/decarboxylase / D-malate dehydrogenase: BGM20_17080.
  (R)-Lipoate <=> Lipoyl-AMP. ATP + (R)-Lipoate <=> Diphosphate + Lipoyl-AMP (R07770, EC 6.3.1.20). Catalysed by lipoate---protein ligase: BGM20_20400.
  1D-chiro-Inositol <=> 1-Keto-D-chiro-inositol. 1D-chiro-Inositol + NAD+ <=> 1-Keto-D-chiro-inositol + NADH + H+ (R09951, EC 1.1.1.369). Catalysed by myo-inositol 2-dehydrogenase / D-chiro-inositol 1-dehydrogenase: BGM20_07800, BGM20_14120.
  1-Keto-D-chiro-inositol <=> 2,4,6/3,5-Pentahydroxycyclohexanone (R09952, EC 5.3.99.11). Catalysed by 2-keto-myo-inositol isomerase: BGM20_14110.
  scyllo-Inositol <=> 2,4,6/3,5-Pentahydroxycyclohexanone. scyllo-Inositol + NAD+ <=> 2,4,6/3,5-Pentahydroxycyclohexanone + NADH + H+ (R09953, EC 1.1.1.370). Catalysed by scyllo-inositol 2-dehydrogenase (NAD+): BGM20_20705.
  scyllo-Inositol <=> 2,4,6/3,5-Pentahydroxycyclohexanone. scyllo-Inositol + NADP+ <=> 2,4,6/3,5-Pentahydroxycyclohexanone + NADPH + H+ (R09954, EC 1.1.1.371, 1.1.1.-). Catalysed by scyllo-inositol 2-dehydrogenase (NADP+): BGM20_10900; scyllo-inositol 2-dehydrogenase (NADP+): BGM20_09670.
  (S)-2-Aminobutanoate <=> 2-Oxobutanoate. (S)-2-Aminobutanoate + 2-Oxoglutarate <=> 2-Oxobutanoate + L-Glutamate (R10991, EC 2.6.1.42). Catalysed by branched-chain amino acid aminotransferase: BGM20_13555, BGM20_16230.
  (R)-Lipoate <=> Enzyme N6-(lipoyl)lysine. ATP + (R)-Lipoate + [Lipoyl-carrier protein]-L-lysine <=> Protein N6-(lipoyl)lysine + AMP + Diphosphate (R11143, EC 6.3.1.20). Catalysed by lipoate---protein ligase: BGM20_20400.
  Isomaltose <=> D-Glucose. Isomaltose + H2O <=> alpha-D-Glucose + D-Glucose (R01718, EC 3.2.1.10). Catalysed by oligo-1,6-glucosidase: BGM20_11405, BGM20_16470.
  Oxamate <=> Oxalate. Oxamate + H2O <=> Oxalate + Ammonia (R11617, EC 3.5.1.126). Catalysed by oxamate amidohydrolase: BGM20_12230.
  Acyl-[acyl-carrier protein] <=> Acyl phosphate. Acyl-[acyl-carrier protein] + Orthophosphate <=> Acyl phosphate + Acyl-carrier protein (R12240, EC 2.3.1.274). Catalysed by phosphate acyltransferase: BGM20_02335.
  (R)-Lipoate <=> Lipoylprotein. ATP + (R)-Lipoate + Glycine cleavage system H <=> Lipoylprotein + AMP + Diphosphate (R12433, EC 6.3.1.20). Catalysed by lipoate---protein ligase: BGM20_20400.
  Dihydrolipoate <=> Dihydrolipoyl-AMP. ATP + Dihydrolipoate <=> Dihydrolipoyl-AMP + Diphosphate (R12434). Catalysed by lipoate---protein ligase: BGM20_20400.
  Acyl-[acyl-carrier protein] + Malonyl-[acyl-carrier protein] <=> 3-Oxoacyl-[acyl-carrier protein] + CO2 + Acyl-carrier protein (R02768, EC 2.3.1.179). Catalysed by 3-oxoacyl-[acyl-carrier-protein] synthase II: BGM20_20965.

Other genes on the map
  BGM20_12655: F0F1 ATP synthase subunit A [K02108]
  BGM20_12640: ATP synthase F0 subunit B [K02109]
  BGM20_12650: F0F1 ATP synthase subunit C [K02110]
  BGM20_12630: F0F1 ATP synthase subunit alpha [K02111; EC 7.1.2.2, 7.2.2.1]
  BGM20_12620: F0F1 ATP synthase subunit beta [K02112; EC 7.1.2.2, 7.2.2.1]
  BGM20_12635: F0F1 ATP synthase subunit delta [K02113]
  BGM20_12615: F0F1 ATP synthase subunit epsilon [K02114]
  BGM20_12625: F0F1 ATP synthase subunit gamma [K02115]
  BGM20_01815: cytochrome c oxidase subunit II [K02275; EC 7.1.1.9]
  BGM20_01825: cytochrome B oxidoreductase [K02276; EC 7.1.1.9]
  BGM20_01830: cytochrome c oxidase subunit IVB [K02277; EC 7.1.1.9]
  BGM20_11640: glucosamine-6-phosphate deaminase [K02564; EC 3.5.99.6]
  BGM20_16215: glucosamine-6-phosphate deaminase [K02564; EC 3.5.99.6]
  BGM20_00425: pyridine nucleotide-disulfide oxidoreductase [K03885; EC 1.6.5.9]
  BGM20_10150: NADH dehydrogenase [K03885; EC 1.6.5.9]
  BGM20_10200: NADH dehydrogenase [K03885; EC 1.6.5.9]
  BGM20_04985: cytochrome C oxidase Cbb3 [K03888; EC 7.1.1.8]
  BGM20_04875: peptidase [K05366; EC 2.4.99.28, 3.4.16.4]
  BGM20_05320: D-alanyl-D-alanine carboxypeptidase [K07258; EC 3.4.16.4]
  BGM20_05465: D-alanyl-D-alanine carboxypeptidase [K07258; EC 3.4.16.4]
  BGM20_14865: D-alanyl-D-alanine carboxypeptidase [K07258; EC 3.4.16.4]
  BGM20_03735: D-alanyl-D-alanine carboxypeptidase/D-alanyl-D-alanine-endopeptidase [K07259; EC 3.4.16.4, 3.4.21.-]
  BGM20_04400: peptidase M15 [K07260; EC 3.4.17.14]
  BGM20_01965: stage V sporulation protein D [K08384]
  BGM20_01955: penicillin-binding protein [K08724]
  BGM20_20330: penicillin-binding protein [K12555; EC 2.4.99.28, 3.4.16.4]
  BGM20_09850: penicillin-binding protein [K18770; EC 2.4.99.28, 3.4.16.4]
  BGM20_13010: monofunctional biosynthetic peptidoglycan transglycosylase [K21464; EC 2.4.99.28, 3.4.16.4]
  BGM20_06275: penicillin-binding protein [K21465]
  BGM20_01355: penicillin-binding protein [K21466]
  BGM20_15870: penicillin binding protein PBP4B [K21469; EC 3.4.16.4]

Modules complete in this genome
  Valine/isoleucine biosynthesis, pyruvate => valine / 2-oxobutanoate => isoleucine (M00019)
  Serine biosynthesis, glycerate-3P => serine (M00020)
  Cysteine biosynthesis, serine => cysteine (M00021)
  Riboflavin biosynthesis, plants and bacteria, GTP => riboflavin/FMN/FAD (M00125)
  Tetrahydrofolate biosynthesis, GTP => THF (M00126)
  C10-C20 isoprenoid biosynthesis, bacteria (M00364)
  Histidine biosynthesis, PRPP => histidine (M00026)
  Ornithine biosynthesis, glutamate => ornithine (M00028)
  De novo purine biosynthesis, PRPP + glutamine => IMP (M00048)
  Adenine ribonucleotide biosynthesis, IMP => ADP,ATP (M00049)
  Guanine ribonucleotide biosynthesis, IMP => GDP,GTP (M00050)
  Pyrimidine ribonucleotide biosynthesis, UMP => UDP/UTP,CDP/CTP (M00052)
  Deoxyribonucleotide biosynthesis, ADP/GDP/CDP/UDP => dATP/dGTP/dCTP/dUTP (M00053)
  Methionine salvage pathway (M00034)
  beta-Oxidation, acyl-CoA synthesis (M00086)
  Polyamine biosynthesis, arginine => agmatine => putrescine => spermidine (M00133)
  GABA biosynthesis, eukaryotes, putrescine => GABA (M00135)
  Formaldehyde assimilation, ribulose monophosphate pathway (M00345)
  Histidine degradation, histidine => N-formiminoglutamate => glutamate (M00045)
  Citrate cycle, first carbon oxidation, oxaloacetate => 2-oxoglutarate (M00010)
  Citrate cycle, second carbon oxidation, 2-oxoglutarate => oxaloacetate (M00011)
  Glycolysis, core module involving three-carbon compounds (M00002)
  Gluconeogenesis, oxaloacetate => fructose-6P (M00003)
  Pentose phosphate pathway (Pentose phosphate cycle) (M00004)
  PRPP biosynthesis, ribose-5P => PRPP (M00005)
  Pentose phosphate pathway, oxidative phase, glucose-6P => ribulose-5P (M00006)
  Glycolysis (Embden-Meyerhof pathway), glucose => pyruvate (M00001)
  NAD biosynthesis, aspartate => quinolinate => NAD (M00115)
  Pantothenate biosynthesis, valine/L-aspartate => pantothenate (M00119)
  Lysine biosynthesis, acetyl-DAP pathway, aspartate => lysine (M00525)
  Pentose phosphate pathway, non-oxidative phase, fructose-6P => ribose-5P (M00007)
  Citrate cycle (TCA cycle, Krebs cycle) (M00009)
  Proline biosynthesis, glutamate => proline (M00015)
  Methionine biosynthesis, aspartate => homoserine => methionine (M00017)
  Threonine biosynthesis, aspartate => homoserine => threonine (M00018)
  Coenzyme A biosynthesis, pantothenate => CoA (M00120)
  Biotin biosynthesis, pimeloyl-ACP/CoA => biotin (M00123)
  C5 isoprenoid biosynthesis, non-mevalonate pathway (M00096)
  Assimilatory sulfate reduction, sulfate => H2S (M00176)
  UDP-Glc biosynthesis, Glc => UDP-Glc (M00549)
  Betaine biosynthesis, choline => betaine (M00555)
  Galactose degradation, Leloir pathway, galactose => alpha-D-glucose-1P (M00632)
  Cytochrome aa3-600 menaquinol oxidase (M00416)
  Assimilatory nitrate reduction, nitrate => ammonia (M00531)
  UDP-Gal biosynthesis, Gal => UDP-Gal (M00554)
  Isoleucine biosynthesis, threonine => 2-oxobutanoate => isoleucine (M00570)
  F-type ATPase, prokaryotes and chloroplasts (M00157)
  Biotin biosynthesis, BioI pathway, long-chain-acyl-ACP => pimeloyl-ACP => biotin (M00573)
  Biotin biosynthesis, BioW pathway, pimelate => pimeloyl-CoA => biotin (M00577)
  Phosphate acetyltransferase-acetate kinase pathway, acetyl-CoA => acetate (M00579)
  Leucine biosynthesis, 2-oxoisovalerate => 2-oxoisocaproate (M00432)
  Fatty acid biosynthesis, initiation (M00082)
  Fatty acid biosynthesis, elongation (M00083)
  Pyruvate oxidation, pyruvate => acetyl-CoA (M00307)
  Cysteine biosynthesis, methionine => cysteine (M00609)
  Phosphatidylethanolamine (PE) biosynthesis, PA => PS => PE (M00093)
  Arginine biosynthesis, ornithine => arginine (M00844)
  Siroheme biosynthesis, glutamyl-tRNA => siroheme (M00846)
  dTDP-L-Rha biosynthesis, Glc-1P => dTDP-L-Rha (M00793)
  Kanosamine biosynthesis, glucose-6P => kanosamine (M00877)
  Bacilysin biosynthesis, prephenate => bacilysin (M00787)
  Lipoic acid biosynthesis, animals and bacteria, octanoyl-ACP => dihydrolipoyl-H => dihydrolipoyl-E2 (M00883)
  Molybdenum cofactor biosynthesis, GTP => molybdenum cofactor (M00880)
  Pyrimidine deoxyribonucleotide biosynthesis, UDP => dTTP (M00938)
  Proline degradation, proline => glutamate (M00970)
  Proline metabolism (M00972)
  Heme biosynthesis, bacteria, glutamyl-tRNA => coproporphyrin III => heme (M00926)
  UDP-GlcNAc biosynthesis, prokaryotes, Fru-6P => UDP-GlcNAc (M00909)
  Pyridoxal phosphate biosynthesis, R5P + glyceraldehyde-3P + glutamine => pyridoxal-P (M00916)
  Thiamine salvage pathway, HMP/HET => TMP (M00899)
  Thiamine biosynthesis, prokaryotes, AIR (+ DXP/glycine) => TMP/TPP (M00895)
  UDP-MurNAc biosynthesis, Fru-6P => UDP-MurNAc (M00995)
  PreQ1 biosynthesis, GTP => 7-Aminomethyl-7-deazaguanine (M00988)
  Methylcitrate cycle (M00982)
